Organism: Bos taurus
Category: Metabolite Pathway / Metabolic
Propagated by homology from SMP0021897

Reactions among these elements
1. Dihydroxyacetone phosphate + NADH => Glycerol 3-phosphate + NAD; enzyme: Glycerol-3-phosphate dehydrogenase [NAD(+)], cytoplasmic (GPD1)
2. cis-Vaccenoyl-CoA + Glycerol 3-phosphate => Coenzyme A + LysoPA(18:1(11Z)/0:0); enzyme: Glycerol-3-phosphate acyltransferase (GNPAT), glycerol-3-phosphate acyltransferase
3. LysoPA(18:1(11Z)/0:0) + Erucoyl-CoA => Coenzyme A + PA(18:1(11Z)/22:1(13Z)); enzyme: 1-Acyl-sn-glycerol-3-phosphate acyltransferase (AGPAT1)
4. PA(18:1(11Z)/22:1(13Z)) + Water => DG(18:1(11Z)/22:1(13Z)/0:0) + Phosphate; enzyme: Phosphatidate phosphatase
5. DG(18:1(11Z)/22:1(13Z)/0:0) + α-Linolenoyl-CoA => TG(18:1(11Z)/22:1(13Z)/18:3(9Z,12Z,15Z)) + Coenzyme A; enzyme: Diacylglycerol O-acyltransferase

Proteins
Glycerol-3-phosphate dehydrogenase [NAD(+)], cytoplasmic (GPD1, Q5EA88)

Metabolites
cis-Vaccenoyl-CoA; Coenzyme A; DG(18:1(11Z)/22:1(13Z)/0:0); Dihydroxyacetone phosphate; Erucoyl-CoA; Glycerol 3-phosphate; Hydrogen Ion; LysoPA(18:1(11Z)/0:0); NAD; NADH; PA(18:1(11Z)/22:1(13Z)); Phosphate; TG(18:1(11Z)/22:1(13Z)/18:3(9Z,12Z,15Z)); Water; α-Linolenoyl-CoA

Description
A triglyceride (TG, triacylglycerol, TAG, or triacylglyceride) is an ester derived from glycerol and three fatty acids. Triglycerides are the main constituents of body fat in humans and other animals, as well as vegetable fat. They are also present in the blood to enable the bidirectional transference of adipose fat and blood glucose from the liver, and are a major component of human skin oils. (Wikipedia) De novo biosynthesis of triglycerides is also known as the phosphatidic acid pathway, and it is mainly associated with the liver and adipose tissue. All membrane-localized enzymes are coloured dark green in the image. First, dihydroxyacetone phosphate (or glycerone phosphate) from glycolysis is used by the cytosolic enzyme glycerol-3-phosphate dehydrogenase [NAD(+)] to synthesize sn-glycerol 3-phosphate. Second, the mitochondrial outer membrane enzyme glycerol-3-phosphate acyltransferase esterifies an acyl-group to the sn-1 position of sn-glycerol 3-phosphate to form 1-acyl-sn-glycerol 3-phosphate (lysophosphatidic acid or LPA). The next three steps are localized to the endoplasmic reticulum membrane. The enzyme 1-acyl-sn-glycerol-3-phosphate acyltransferase converts LPA into phosphatidic acid (1,2-diacyl-sn-glycerol 3-phosphate) by esterifying an acyl-group to the sn-2 position of the glycerol backbone. Next, magnesium-dependent phosphatidate phosphatase catalyzes the conversion of phosphatidic acid into diacylglycerol. Last, the enzyme diacylglycerol O-acyltransferase synthesizes triacylglycerol from diacylglycerol and a fatty acyl-CoA.

References
PMID 16305752, PMID 16276094, PMID 11860120, PMID 19393038, PMID 11827942, PMID 12077321

Pathway: De Novo Triacylglycerol Biosynthesis TG(18:1(11Z)/22:1(13Z)/18:3(9Z,12Z,15Z)) (SMP0154846)